Pathway: Mismatch repair - Acetobacter pasteurianus IFO 3283-26
KEGG pathway apx03430
Organism: Acetobacter pasteurianus IFO 3283-26 (Prokaryotes > Bacteria > Alphaproteobacteria > Acetobacter)
Genes are placed on KEGG's reference pathway by orthology. The organism may not use every step.
Only part of this genome's gene assignments is listed here.
Class: Genetic Information Processing > Replication and repair

## Genes
  APA26_19090: DNA ligase [K01972; EC 6.5.1.2]
  APA26_19490: DNA polymerase III alpha subunit [K02337; EC 2.7.7.7]
  APA26_12310: DNA polymerase III beta subunit [K02338; EC 2.7.7.7]
  holC (APA26_07220): DNA polymerase III chi subunit HolC [K02339; EC 2.7.7.7]
  APA26_25500: DNA polymerase III delta subunit [K02340; EC 2.7.7.7]
  dnaC (APA26_11460): DNA polymerase III delta prime subunit DnaC [K02341; EC 2.7.7.7]
  APA26_08710: DNA polymerase III exonuclease epsilon subunit [K02342; EC 2.7.7.7]
  APA26_20310: DNA polymerase III exonuclease epsilon subunit like protein [K02342; EC 2.7.7.7]
  APA26_00520: DNA polymerase III gamma/tau subunit [K02343; EC 2.7.7.7]
  ssb (APA26_25720): single-strand DNA-binding protein [K03111]
  mutS (APA26_16730): DNA mismatch repair protein MutS [K03555]
  mutL (APA26_07410): DNA mismatch repair protein MutL [K03572]
  APA26_00200: exodeoxyribonuclease VII large subunit [K03601; EC 3.1.11.6]
  APA26_14920: exodeoxyribonuclease VII small subunit [K03602; EC 3.1.11.6]
  uvrD_rep (APA26_10450): DNA helicase II UvrD/Rep [K03657; EC 5.6.2.4]
  recJ (APA26_21360): single-stranded-DNA-specific exonuclease [K07462; EC 3.1.-.-]
